Metabolic pathways - Candidatus Solibacter usitatus (part 3 of 8)
KEGG pathway sus01100
Organism: Candidatus Solibacter usitatus (Prokaryotes > Bacteria > Acidobacteriota > Solibacter)
Projected from a reference pathway through KEGG orthologs, so not all of it need apply to this organism.

## Phosphate acetyltransferase-acetate kinase pathway, acetyl-CoA => acetate (module M00579, complete in this genome)
2) Acetyl phosphate <=> Acetate. ATP + Acetate <=> ADP + Acetyl phosphate (R00315, EC 2.7.2.1). Catalysed by acetate kinase: Acid_3041, Acid_3255.

## CAM (Crassulacean acid metabolism), light (module M00169, complete in this genome)
1) (S)-Malate <=> Pyruvate + CO2. (S)-Malate + NADP+ <=> Pyruvate + CO2 + NADPH + H+ (R00216, EC 1.1.1.40). Catalysed by malate dehydrogenase (oxaloacetate-decarboxylating)(NADP+): Acid_4539.
2) Pyruvate <=> Phosphoenolpyruvate. ATP + Pyruvate + Orthophosphate <=> AMP + Phosphoenolpyruvate + Diphosphate (R00206, EC 2.7.9.1). Catalysed by pyruvate, orthophosphate dikinase: Acid_7204.

## Proline degradation, proline => glutamate (module M00970, complete in this genome)
1) L-Proline <=> (S)-1-Pyrroline-5-carboxylate. L-Proline + Quinone <=> (S)-1-Pyrroline-5-carboxylate + Hydroquinone (R01253, EC 1.5.5.2). Catalysed by proline dehydrogenase: Acid_2007.
2) (S)-1-Pyrroline-5-carboxylate <=> L-Glutamate 5-semialdehyde. L-Glutamate 5-semialdehyde <=> (S)-1-Pyrroline-5-carboxylate + H2O (R03314). Non-enzymatic.
3) L-Glutamate 5-semialdehyde <=> L-Glutamate. L-Glutamate 5-semialdehyde + NADP+ + H2O <=> L-Glutamate + NADPH + H+ (R13148, EC 1.2.1.88). Catalysed by 1-pyrroline-5-carboxylate dehydrogenase: Acid_3538.

## GDP-L-Fuc biosynthesis, GDP-Man => GDP-L-Fuc (module M01016, complete in this genome)
1) GDP-mannose <=> GDP-4-dehydro-6-deoxy-D-mannose. GDP-mannose <=> GDP-4-dehydro-6-deoxy-D-mannose + H2O (R00888, EC 4.2.1.47). Catalysed by GDPmannose 4,6-dehydratase: Acid_1019, Acid_4632.
2) GDP-4-dehydro-6-deoxy-D-mannose <=> GDP-L-fucose. GDP-L-fucose + NADP+ <=> GDP-4-dehydro-6-deoxy-D-mannose + NADPH + H+ (R05692, EC 1.1.1.271). Catalysed by GDP-L-fucose synthase: Acid_4631.

## GDP-L-Fuc biosynthesis, L-Fuc => GDP-L-Fuc (module M01001, complete in this genome)
1) L-Fucose <=> L-Fucose 1-phosphate. ATP + L-Fucose <=> ADP + L-Fucose 1-phosphate (R03161, EC 2.7.1.52). Catalysed by fucokinase / fucose-1-phosphate guanylyltransferase: Acid_0569.
2) L-Fucose 1-phosphate <=> GDP-L-fucose. GTP + L-Fucose 1-phosphate <=> Diphosphate + GDP-L-fucose (R01951, EC 2.7.7.30). Catalysed by fucokinase / fucose-1-phosphate guanylyltransferase: Acid_0569.

## beta-Oxidation (module M00087, partly present)
1) Palmitoyl-CoA <=> trans-Hexadec-2-enoyl-CoA. Palmitoyl-CoA + FAD <=> trans-Hexadec-2-enoyl-CoA + FADH2 (R01279, EC 1.3.8.7). Catalysed by acyl-CoA dehydrogenase: Acid_3078.
2) trans-Hexadec-2-enoyl-CoA <=> (S)-3-Hydroxyhexadecanoyl-CoA. Reaction R04738. No gene is listed for this step.
3) (S)-3-Hydroxyhexadecanoyl-CoA <=> 3-Oxopalmitoyl-CoA. (S)-3-Hydroxyhexadecanoyl-CoA + NAD+ <=> 3-Oxopalmitoyl-CoA + NADH + H+ (R04737, EC 1.1.1.35). Catalysed by 3-hydroxyacyl-CoA dehydrogenase: Acid_5546, Acid_5696.
4) 3-Oxopalmitoyl-CoA <=> Tetradecanoyl-CoA + Acetyl-CoA. Tetradecanoyl-CoA + Acetyl-CoA <=> CoA + 3-Oxopalmitoyl-CoA (R03991, EC 2.3.1.16). Catalysed by acetyl-CoA acyltransferase: Acid_5545, Acid_5695.
5) Tetradecanoyl-CoA <=> trans-Tetradec-2-enoyl-CoA. Tetradecanoyl-CoA + FAD <=> trans-Tetradec-2-enoyl-CoA + FADH2 (R03990, EC 1.3.8.7). Catalysed by acyl-CoA dehydrogenase: Acid_3078.
6) trans-Tetradec-2-enoyl-CoA <=> (S)-3-Hydroxytetradecanoyl-CoA. Reaction R04740. No gene is listed for this step.
7) (S)-3-Hydroxytetradecanoyl-CoA <=> 3-Oxotetradecanoyl-CoA. (S)-3-Hydroxytetradecanoyl-CoA + NAD+ <=> 3-Oxotetradecanoyl-CoA + NADH (R04739, EC 1.1.1.35). Catalysed by 3-hydroxyacyl-CoA dehydrogenase: Acid_5546, Acid_5696.
8) 3-Oxotetradecanoyl-CoA <=> Lauroyl-CoA + Acetyl-CoA. Lauroyl-CoA + Acetyl-CoA <=> CoA + 3-Oxotetradecanoyl-CoA (R03858, EC 2.3.1.16). Catalysed by acetyl-CoA acyltransferase: Acid_5545, Acid_5695.
9) Lauroyl-CoA <=> 2-trans-Dodecenoyl-CoA. Lauroyl-CoA + FAD <=> 2-trans-Dodecenoyl-CoA + FADH2 (R03857, EC 1.3.8.7). Catalysed by acyl-CoA dehydrogenase: Acid_3078.
10) 2-trans-Dodecenoyl-CoA <=> (S)-3-Hydroxydodecanoyl-CoA. Reaction R04170. No gene is listed for this step.
11) (S)-3-Hydroxydodecanoyl-CoA <=> 3-Oxododecanoyl-CoA. (S)-3-Hydroxydodecanoyl-CoA + NAD+ <=> 3-Oxododecanoyl-CoA + NADH + H+ (R04741, EC 1.1.1.35). Catalysed by 3-hydroxyacyl-CoA dehydrogenase: Acid_5546, Acid_5696.
12) 3-Oxododecanoyl-CoA <=> Decanoyl-CoA + Acetyl-CoA. Decanoyl-CoA + Acetyl-CoA <=> CoA + 3-Oxododecanoyl-CoA (R04742, EC 2.3.1.16). Catalysed by acetyl-CoA acyltransferase: Acid_5545, Acid_5695.
13) Decanoyl-CoA <=> trans-Dec-2-enoyl-CoA. Decanoyl-CoA + FAD <=> trans-Dec-2-enoyl-CoA + FADH2 (R04754, EC 1.3.8.7). Catalysed by acyl-CoA dehydrogenase: Acid_3078.
14) trans-Dec-2-enoyl-CoA <=> (S)-Hydroxydecanoyl-CoA. Reaction R04744. No gene is listed for this step.
15) (S)-Hydroxydecanoyl-CoA <=> 3-Oxodecanoyl-CoA. (S)-Hydroxydecanoyl-CoA + NAD+ <=> 3-Oxodecanoyl-CoA + NADH + H+ (R04743, EC 1.1.1.35). Catalysed by 3-hydroxyacyl-CoA dehydrogenase: Acid_5546, Acid_5696.
16) 3-Oxodecanoyl-CoA <=> Octanoyl-CoA + Acetyl-CoA. Octanoyl-CoA + Acetyl-CoA <=> CoA + 3-Oxodecanoyl-CoA (R03778, EC 2.3.1.16). Catalysed by acetyl-CoA acyltransferase: Acid_5545, Acid_5695.
17) Octanoyl-CoA <=> trans-Oct-2-enoyl-CoA. Octanoyl-CoA + FAD <=> trans-Oct-2-enoyl-CoA + FADH2 (R03777, EC 1.3.8.7). Catalysed by acyl-CoA dehydrogenase: Acid_3078.
18) trans-Oct-2-enoyl-CoA <=> (S)-3-Hydroxyoctanoyl-CoA. Reaction R04746. No gene is listed for this step.
19) (S)-3-Hydroxyoctanoyl-CoA <=> 3-Oxooctanoyl-CoA. (S)-3-Hydroxyoctanoyl-CoA + NAD+ <=> 3-Oxooctanoyl-CoA + NADH + H+ (R04745, EC 1.1.1.35). Catalysed by 3-hydroxyacyl-CoA dehydrogenase: Acid_5546, Acid_5696.
20) 3-Oxooctanoyl-CoA <=> Hexanoyl-CoA + Acetyl-CoA. Hexanoyl-CoA + Acetyl-CoA <=> CoA + 3-Oxooctanoyl-CoA (R04747, EC 2.3.1.16). Catalysed by acetyl-CoA acyltransferase: Acid_5545, Acid_5695.
21) Hexanoyl-CoA <=> trans-Hex-2-enoyl-CoA. Hexanoyl-CoA + FAD <=> trans-Hex-2-enoyl-CoA + FADH2 (R04751, EC 1.3.8.5, 1.3.8.7). Catalysed by acyl-CoA dehydrogenase: Acid_3078; short-chain 2-methylacyl-CoA dehydrogenase: Acid_5310.
22) trans-Hex-2-enoyl-CoA <=> (S)-Hydroxyhexanoyl-CoA. Reaction R04749. No gene is listed for this step.
23) (S)-Hydroxyhexanoyl-CoA <=> 3-Oxohexanoyl-CoA. (S)-Hydroxyhexanoyl-CoA + NAD+ <=> 3-Oxohexanoyl-CoA + NADH + H+ (R04748, EC 1.1.1.35). Catalysed by 3-hydroxyacyl-CoA dehydrogenase: Acid_5546, Acid_5696.
24) 3-Oxohexanoyl-CoA <=> Butanoyl-CoA + Acetyl-CoA. Acetyl-CoA + Butanoyl-CoA <=> CoA + 3-Oxohexanoyl-CoA (R01177, EC 2.3.1.16, 2.3.1.9). Catalysed by acetyl-CoA C-acetyltransferase: Acid_6581; acetyl-CoA acyltransferase: Acid_5545, Acid_5695.
25) Butanoyl-CoA <=> Crotonoyl-CoA. Butanoyl-CoA + FAD <=> FADH2 + Crotonoyl-CoA (R01175, EC 1.3.8.7). Catalysed by acyl-CoA dehydrogenase: Acid_3078; short-chain 2-methylacyl-CoA dehydrogenase: Acid_5310.
26) Crotonoyl-CoA <=> (S)-3-Hydroxybutanoyl-CoA. (S)-3-Hydroxybutanoyl-CoA <=> Crotonoyl-CoA + H2O (R03026, EC 4.2.1.150). Catalysed by short-chain-enoyl-CoA hydratase: Acid_6224.
27) (S)-3-Hydroxybutanoyl-CoA <=> Acetoacetyl-CoA. (S)-3-Hydroxybutanoyl-CoA + NAD+ <=> Acetoacetyl-CoA + NADH + H+ (R01975, EC 1.1.1.35). Catalysed by 3-hydroxyacyl-CoA dehydrogenase: Acid_5546, Acid_5696.
28) Acetoacetyl-CoA <=> Acetyl-CoA. 2 Acetyl-CoA <=> CoA + Acetoacetyl-CoA (R00238, EC 2.3.1.16, 2.3.1.9). Catalysed by acetyl-CoA C-acetyltransferase: Acid_6581; acetyl-CoA acyltransferase: Acid_5545, Acid_5695.

## Reductive pentose phosphate cycle (Calvin cycle) (module M00165, partly present)
1) CO2 + D-Ribulose 1,5-bisphosphate <=> 3-Phospho-D-glycerate. Reaction R00024. No gene is listed for this step.
2) 3-Phospho-D-glycerate <=> 3-Phospho-D-glyceroyl phosphate. Reaction R01512 (Acid_4421), as in step 7 of module M00001.
3) 3-Phospho-D-glyceroyl phosphate <=> D-Glyceraldehyde 3-phosphate. Reaction R01061 (Acid_7375), as in step 6 of module M00001.
4) D-Glyceraldehyde 3-phosphate <=> Glycerone phosphate. Reaction R01015 (Acid_6502), as in step 5 of module M00001.
5) D-Glyceraldehyde 3-phosphate + Glycerone phosphate <=> D-Fructose 1,6-bisphosphate. Reaction R01068 (Acid_3936), as in step 4 of module M00001.
6) D-Fructose 1,6-bisphosphate <=> D-Fructose 6-phosphate. Reaction R00762 (Acid_7175), as in step 8 of module M00003.
7) D-Fructose 6-phosphate + D-Glyceraldehyde 3-phosphate <=> D-Erythrose 4-phosphate + D-Xylulose 5-phosphate. Reaction R01067 (Acid_0656, Acid_0657, Acid_1936, Acid_2452, Acid_2453, Acid_3864), as in step 8 of module M00004.
8) D-Erythrose 4-phosphate + Glycerone phosphate <=> Sedoheptulose 1,7-bisphosphate. Sedoheptulose 1,7-bisphosphate <=> Glycerone phosphate + D-Erythrose 4-phosphate (R01829, EC 4.1.2.13). Catalysed by fructose-bisphosphate aldolase, class II: Acid_3936.
9) From the product of step 7: D-Erythrose 4-phosphate + D-Fructose 6-phosphate <=> Sedoheptulose 7-phosphate + D-Glyceraldehyde 3-phosphate. Reaction R08575 (Acid_0551, Acid_5808, Acid_6703), as in step 7 of module M00004.
10) From the product of step 8: Sedoheptulose 1,7-bisphosphate <=> Sedoheptulose 7-phosphate. Sedoheptulose 1,7-bisphosphate + H2O <=> Sedoheptulose 7-phosphate + Orthophosphate (R01845, EC 3.1.3.11, 3.1.3.37). Catalysed by fructose-1,6-bisphosphatase II / sedoheptulose-1,7-bisphosphatase: Acid_7175.
11) Sedoheptulose 7-phosphate + D-Glyceraldehyde 3-phosphate <=> D-Ribose 5-phosphate + D-Xylulose 5-phosphate. Reaction R01641 (Acid_0656, Acid_0657, Acid_1936, Acid_2452, Acid_2453, Acid_3864), as in step 6 of module M00004.
12) D-Ribose 5-phosphate <=> D-Ribulose 5-phosphate. Reaction R01056 (Acid_0828, Acid_2204, Acid_7018), as in step 5 of module M00004.
13) From the product of step 11: D-Xylulose 5-phosphate <=> D-Ribulose 5-phosphate. Reaction R01529 (Acid_3191), as in step 4 of module M00004.
14) D-Ribulose 5-phosphate <=> D-Ribulose 1,5-bisphosphate. Reaction R01523. No gene is listed for this step.

## Tetrahydrofolate biosynthesis, GTP => THF (module M00126, partly present)
1) GTP <=> Formamidopyrimidine nucleoside triphosphate. Reaction R00428 (Acid_1565), as in step 1 of module M00988.
2) Formamidopyrimidine nucleoside triphosphate <=> 2,5-Diaminopyrimidine nucleoside triphosphate. Reaction R05046 (Acid_1565), as in step 2 of module M00988.
3) 2,5-Diaminopyrimidine nucleoside triphosphate <=> 2,5-Diamino-6-(5'-triphosphoryl-3',4'-trihydroxy-2'-oxopentyl)-amino-4-oxopyrimidine. Reaction R05048 (Acid_1565), as in step 3 of module M00988.
4) 2,5-Diamino-6-(5'-triphosphoryl-3',4'-trihydroxy-2'-oxopentyl)-amino-4-oxopyrimidine <=> 7,8-Dihydroneopterin 3'-triphosphate. Reaction R04639 (Acid_1565), as in step 4 of module M00988.
5) 7,8-Dihydroneopterin 3'-triphosphate <=> Dihydroneopterin phosphate. Reaction R04638. No gene is listed for this step.
6) Dihydroneopterin phosphate <=> 7,8-Dihydroneopterin. Reaction R04621. No gene is listed for this step.
* Alternative to steps 5-6: 7,8-Dihydroneopterin 3'-triphosphate <=> 7,8-Dihydroneopterin. 7,8-Dihydroneopterin 3'-triphosphate + 3 H2O <=> 7,8-Dihydroneopterin + 3 Orthophosphate (R04620, EC 3.1.3.1). Catalysed by alkaline phosphatase D: Acid_5220.
7) 7,8-Dihydroneopterin <=> 6-(Hydroxymethyl)-7,8-dihydropterin. Reaction R03504. No gene is listed for this step.
8) 6-(Hydroxymethyl)-7,8-dihydropterin <=> 6-Hydroxymethyl-7,8-dihydropterin diphosphate. ATP + 6-(Hydroxymethyl)-7,8-dihydropterin <=> AMP + 6-Hydroxymethyl-7,8-dihydropterin diphosphate (R03503, EC 2.7.6.3). Catalysed by 2-amino-4-hydroxy-6-hydroxymethyldihydropteridine diphosphokinase: Acid_0958.
9) From the product of step 7: 6-(Hydroxymethyl)-7,8-dihydropterin <=> Dihydropteroate. 6-(Hydroxymethyl)-7,8-dihydropterin + 4-Aminobenzoate <=> Dihydropteroate + H2O (R03066, EC 2.5.1.15). Catalysed by dihydropteroate synthase: Acid_6708.
10) From the product of step 8: 6-Hydroxymethyl-7,8-dihydropterin diphosphate <=> Dihydropteroate. 6-Hydroxymethyl-7,8-dihydropterin diphosphate + 4-Aminobenzoate <=> Diphosphate + Dihydropteroate (R03067, EC 2.5.1.15). Catalysed by dihydropteroate synthase: Acid_6708.
11) Dihydropteroate <=> Dihydrofolate. ATP + Dihydropteroate + L-Glutamate <=> ADP + Orthophosphate + Dihydrofolate (R02237, EC 6.3.2.12, 6.3.2.17). Catalysed by dihydrofolate synthase / folylpolyglutamate synthase: Acid_5660.
12) Dihydrofolate <=> Tetrahydrofolate. Reaction R00936 or R00939. No gene is listed for this step.

## Histidine biosynthesis, PRPP => histidine (module M00026, partly present)
1) 5-Phospho-alpha-D-ribose 1-diphosphate <=> 1-(5-Phospho-D-ribosyl)-ATP. 1-(5-Phospho-D-ribosyl)-ATP + Diphosphate <=> ATP + 5-Phospho-alpha-D-ribose 1-diphosphate (R01071, EC 2.4.2.17). Catalysed by ATP phosphoribosyltransferase: Acid_3856.
2) 1-(5-Phospho-D-ribosyl)-ATP <=> Phosphoribosyl-AMP. Reaction R04035. No gene is listed for this step.
3) Phosphoribosyl-AMP <=> 5-(5-Phospho-D-ribosylaminoformimino)-1-(5-phosphoribosyl)-imidazole-4-carboxamide. Phosphoribosyl-AMP + H2O <=> 5-(5-Phospho-D-ribosylaminoformimino)-1-(5-phosphoribosyl)-imidazole-4-carboxamide (R04037, EC 3.5.4.19). Catalysed by phosphoribosyl-AMP cyclohydrolase: Acid_3857.
4) 5-(5-Phospho-D-ribosylaminoformimino)-1-(5-phosphoribosyl)-imidazole-4-carboxamide <=> N-(5'-Phospho-D-1'-ribulosylformimino)-5-amino-1-(5''-phospho-D-ribosyl)-4-imidazolecarboxamide (R04640, EC 5.3.1.16). Catalysed by phosphoribosylformimino-5-aminoimidazole carboxamide ribotide isomerase: Acid_3849.
5) N-(5'-Phospho-D-1'-ribulosylformimino)-5-amino-1-(5''-phospho-D-ribosyl)-4-imidazolecarboxamide <=> D-erythro-1-(Imidazol-4-yl)glycerol 3-phosphate. N-(5'-Phospho-D-1'-ribulosylformimino)-5-amino-1-(5''-phospho-D-ribosyl)-4-imidazolecarboxamide + L-Glutamine <=> D-erythro-1-(Imidazol-4-yl)glycerol 3-phosphate + 1-(5'-Phosphoribosyl)-5-amino-4-imidazolecarboxamide + L-Glutamate (R04558, EC 4.3.2.10). Catalysed by imidazole glycerol-phosphate synthase subunit HisF: Acid_3850; imidazole glycerol-phosphate synthase subunit HisH: Acid_3851.
6) D-erythro-1-(Imidazol-4-yl)glycerol 3-phosphate <=> 3-(Imidazol-4-yl)-2-oxopropyl phosphate. D-erythro-1-(Imidazol-4-yl)glycerol 3-phosphate <=> 3-(Imidazol-4-yl)-2-oxopropyl phosphate + H2O (R03457, EC 4.2.1.19). Catalysed by imidazoleglycerol-phosphate dehydratase: Acid_3852.
7) 3-(Imidazol-4-yl)-2-oxopropyl phosphate <=> L-Histidinol phosphate. L-Histidinol phosphate + 2-Oxoglutarate <=> 3-(Imidazol-4-yl)-2-oxopropyl phosphate + L-Glutamate (R03243, EC 2.6.1.9). Catalysed by histidinol-phosphate aminotransferase: Acid_2030, Acid_3339, Acid_3854, Acid_3954, Acid_4166, Acid_4459.
8) L-Histidinol phosphate <=> L-Histidinol. L-Histidinol phosphate + H2O <=> L-Histidinol + Orthophosphate (R03013, EC 3.1.3.15). Catalysed by histidinol-phosphatase: Acid_5790.
9) L-Histidinol <=> L-Histidinal. L-Histidinol + NAD+ <=> L-Histidinal + NADH + H+ (R03012, EC 1.1.1.23). Catalysed by histidinol dehydrogenase: Acid_3855.
10) L-Histidinal <=> L-Histidine. L-Histidinal + H2O + NAD+ <=> L-Histidine + NADH + H+ (R01163, EC 1.1.1.23). Catalysed by histidinol dehydrogenase: Acid_3855.

## Lysine biosynthesis, succinyl-DAP pathway, aspartate => lysine (module M00016, partly present)
1) L-Aspartate <=> 4-Phospho-L-aspartate. Reaction R00480 (Acid_6982, Acid_0052), as in step 1 of module M00018.
2) 4-Phospho-L-aspartate <=> L-Aspartate 4-semialdehyde. Reaction R02291 (Acid_1719, Acid_6983), as in step 2 of module M00018.
3) L-Aspartate 4-semialdehyde <=> (2S,4S)-4-Hydroxy-2,3,4,5-tetrahydrodipicolinate. L-Aspartate 4-semialdehyde + Pyruvate <=> (2S,4S)-4-Hydroxy-2,3,4,5-tetrahydrodipicolinate + H2O (R10147, EC 4.3.3.7). Catalysed by 4-hydroxy-tetrahydrodipicolinate synthase: Acid_2258, Acid_2446, Acid_3645, Acid_4049, Acid_6980, Acid_7181.
4) (2S,4S)-4-Hydroxy-2,3,4,5-tetrahydrodipicolinate <=> 2,3,4,5-Tetrahydrodipicolinate. 2,3,4,5-Tetrahydrodipicolinate + NAD+ + H2O <=> (2S,4S)-4-Hydroxy-2,3,4,5-tetrahydrodipicolinate + NADH + H+ (R04198, EC 1.17.1.8). Catalysed by 4-hydroxy-tetrahydrodipicolinate reductase: Acid_6981. Alternatively: 2,3,4,5-Tetrahydrodipicolinate + NADP+ + H2O <=> (2S,4S)-4-Hydroxy-2,3,4,5-tetrahydrodipicolinate + NADPH + H+ (R04199, EC 1.17.1.8). Catalysed by 4-hydroxy-tetrahydrodipicolinate reductase: Acid_6981.
5) 2,3,4,5-Tetrahydrodipicolinate <=> N-Succinyl-2-L-amino-6-oxoheptanedioate. Succinyl-CoA + 2,3,4,5-Tetrahydrodipicolinate + H2O <=> CoA + N-Succinyl-2-L-amino-6-oxoheptanedioate (R04365, EC 2.3.1.117). Catalysed by 2,3,4,5-tetrahydropyridine-2,6-dicarboxylate N-succinyltransferase: Acid_6979.
6) N-Succinyl-2-L-amino-6-oxoheptanedioate <=> N-Succinyl-LL-2,6-diaminoheptanedioate. N-Succinyl-LL-2,6-diaminoheptanedioate + 2-Oxoglutarate <=> N-Succinyl-2-L-amino-6-oxoheptanedioate + L-Glutamate (R04475, EC 2.6.1.17). Catalysed by acetylornithine/N-succinyldiaminopimelate aminotransferase: Acid_2719.
7) N-Succinyl-LL-2,6-diaminoheptanedioate <=> LL-2,6-Diaminoheptanedioate. Reaction R02734. No gene is listed for this step.
8) LL-2,6-Diaminoheptanedioate <=> meso-2,6-Diaminoheptanedioate (R02735, EC 5.1.1.7). Catalysed by diaminopimelate epimerase: Acid_4598.
9) meso-2,6-Diaminoheptanedioate <=> L-Lysine. meso-2,6-Diaminoheptanedioate <=> L-Lysine + CO2 (R00451, EC 4.1.1.20). Catalysed by diaminopimelate decarboxylase: Acid_2187.

## Methionine biosynthesis, aspartate => homoserine => methionine (module M00017, partly present)
1) L-Aspartate <=> 4-Phospho-L-aspartate. Reaction R00480 (Acid_6982, Acid_0052), as in step 1 of module M00018.
2) 4-Phospho-L-aspartate <=> L-Aspartate 4-semialdehyde. Reaction R02291 (Acid_1719, Acid_6983), as in step 2 of module M00018.
3) L-Aspartate 4-semialdehyde <=> L-Homoserine. Reaction R01773 (Acid_0526, Acid_7030, Acid_0052), as in step 3 of module M00018. Alternatively: Reaction R01775 (Acid_0526, Acid_7030, Acid_0052), as in step 3 of module M00018.
4) L-Homoserine <=> O-Succinyl-L-homoserine. Succinyl-CoA + L-Homoserine <=> CoA + O-Succinyl-L-homoserine (R01777, EC 2.3.1.46). Catalysed by homoserine O-acetyltransferase/O-succinyltransferase: Acid_1433, Acid_4622, Acid_5877.
5) O-Succinyl-L-homoserine <=> L-Cystathionine. O-Succinyl-L-homoserine + L-Cysteine <=> L-Cystathionine + Succinate (R03260, EC 2.5.1.48). Catalysed by cystathionine gamma-synthase: Acid_3250, Acid_5643.
6) From the product of step 3: L-Homoserine <=> O-Phospho-L-homoserine. Reaction R01771 (Acid_0902), as in step 4 of module M00018.
7) O-Phospho-L-homoserine <=> L-Cystathionine. Reaction R13363. No gene is listed for this step.
8) L-Cystathionine <=> L-Homocysteine. Reaction R01286. No gene is listed for this step.
9) L-Homocysteine <=> L-Methionine. 5-Methyltetrahydrofolate + L-Homocysteine <=> Tetrahydrofolate + L-Methionine (R00946, EC 2.1.1.13). Catalysed by 5-methyltetrahydrofolate--homocysteine methyltransferase: Acid_2673, Acid_4184; methionine synthase / methylenetetrahydrofolate reductase (NADH): Acid_7115. Alternatively: 5-Methyltetrahydropteroyltri-L-glutamate + L-Homocysteine <=> Tetrahydropteroyltri-L-glutamate + L-Methionine (R04405, EC 2.1.1.14). Catalysed by 5-methyltetrahydropteroyltriglutamate--homocysteine methyltransferase: Acid_2676, Acid_3332.

## Heme biosynthesis, plants and bacteria, glutamate => heme (module M00121, partly present)
1) L-Glutamate <=> L-Glutamyl-tRNA(Glu). tRNA(Glu) + L-Glutamate + ATP <=> L-Glutamyl-tRNA(Glu) + Diphosphate + AMP (R05578, EC 6.1.1.17). Catalysed by glutamyl-tRNA synthetase: Acid_5011.
2) L-Glutamyl-tRNA(Glu) <=> (S)-4-Amino-5-oxopentanoate. Reaction R04109 (Acid_3178), as in step 1 of module M00926.
3) (S)-4-Amino-5-oxopentanoate <=> 5-Aminolevulinate. Reaction R02272 (Acid_4251), as in step 2 of module M00926.
4) 5-Aminolevulinate <=> Porphobilinogen. Reaction R00036 (Acid_2458), as in step 3 of module M00926.
5) Porphobilinogen <=> Hydroxymethylbilane. Reaction R00084 (Acid_3179), as in step 4 of module M00926.
6) Hydroxymethylbilane <=> Uroporphyrinogen III. Reaction R03165 (Acid_0188, Acid_0761, Acid_3181), as in step 5 of module M00926.
7) Uroporphyrinogen III <=> Coproporphyrinogen III. Reaction R03197 (Acid_5202), as in step 6 of module M00926.
8) Coproporphyrinogen III <=> Protoporphyrinogen IX. Reaction R03220 or R06895. No gene is listed for this step.
9) Protoporphyrinogen IX <=> Protoporphyrin. Protoporphyrinogen IX + 3 Oxygen <=> Protoporphyrin + 3 Hydrogen peroxide (R03222, EC 1.3.3.4). Catalysed by protoporphyrinogen/coproporphyrinogen III oxidase: Acid_5204.
10) Protoporphyrin <=> Heme. Protoporphyrin + Fe2+ <=> Heme + 2 H+ (R00310, EC 4.98.1.1). Catalysed by protoporphyrin/coproporphyrin ferrochelatase: Acid_1029, Acid_5203.

## Riboflavin biosynthesis, plants and bacteria, GTP => riboflavin/FMN/FAD (module M00125, partly present)
1) GTP <=> 2,5-Diamino-6-(5-phospho-D-ribosylamino)pyrimidin-4(3H)-one. GTP + 4 H2O <=> Formate + 2,5-Diamino-6-(5-phospho-D-ribosylamino)pyrimidin-4(3H)-one + 2 Orthophosphate (R00425, EC 3.5.4.25). Catalysed by GTP cyclohydrolase II: Acid_2182; 3,4-dihydroxy 2-butanone 4-phosphate synthase / GTP cyclohydrolase II: Acid_1908.
2) 2,5-Diamino-6-(5-phospho-D-ribosylamino)pyrimidin-4(3H)-one <=> 5-Amino-6-(5'-phosphoribosylamino)uracil. 2,5-Diamino-6-(5-phospho-D-ribosylamino)pyrimidin-4(3H)-one + H2O <=> 5-Amino-6-(5'-phosphoribosylamino)uracil + Ammonia (R03459, EC 3.5.4.26). Catalysed by diaminohydroxyphosphoribosylaminopyrimidine deaminase / 5-amino-6-(5-phosphoribosylamino)uracil reductase: Acid_4222.
3) 5-Amino-6-(5'-phosphoribosylamino)uracil <=> 5-Amino-6-(5'-phospho-D-ribitylamino)uracil. 5-Amino-6-(5'-phospho-D-ribitylamino)uracil + NADP+ <=> 5-Amino-6-(5'-phosphoribosylamino)uracil + NADPH + H+ (R03458, EC 1.1.1.193). Catalysed by diaminohydroxyphosphoribosylaminopyrimidine deaminase / 5-amino-6-(5-phosphoribosylamino)uracil reductase: Acid_4222.
4) 5-Amino-6-(5'-phospho-D-ribitylamino)uracil <=> 5-Amino-6-(1-D-ribitylamino)uracil. Reaction R07280. No gene is listed for this step.
5) New starting compound: D-Ribulose 5-phosphate <=> L-3,4-Dihydroxybutan-2-one 4-phosphate. D-Ribulose 5-phosphate <=> L-3,4-Dihydroxybutan-2-one 4-phosphate + Formate (R07281, EC 4.1.99.12). Catalysed by 3,4-dihydroxy 2-butanone 4-phosphate synthase / GTP cyclohydrolase II: Acid_1908.
6) 5-Amino-6-(1-D-ribitylamino)uracil + L-3,4-Dihydroxybutan-2-one 4-phosphate <=> 6,7-Dimethyl-8-(D-ribityl)lumazine. 5-Amino-6-(1-D-ribitylamino)uracil + L-3,4-Dihydroxybutan-2-one 4-phosphate <=> 6,7-Dimethyl-8-(D-ribityl)lumazine + 2 H2O + Orthophosphate (R04457, EC 2.5.1.78). Catalysed by 6,7-dimethyl-8-ribityllumazine synthase: Acid_6223.
7) 6,7-Dimethyl-8-(D-ribityl)lumazine <=> Riboflavin. 2 6,7-Dimethyl-8-(D-ribityl)lumazine <=> Riboflavin + 5-Amino-6-(1-D-ribitylamino)uracil (R00066, EC 2.5.1.9). Catalysed by riboflavin synthase: Acid_4223.
8) Riboflavin <=> FMN. ATP + Riboflavin <=> ADP + FMN (R00549, EC 2.7.1.26). Catalysed by riboflavin kinase / FMN adenylyltransferase: Acid_1839.
9) FMN <=> FAD. ATP + FMN <=> Diphosphate + FAD (R00161, EC 2.7.7.2). Catalysed by riboflavin kinase / FMN adenylyltransferase: Acid_1839.

## Deoxyribonucleotide biosynthesis, ADP/GDP/CDP/UDP => dATP/dGTP/dCTP/dUTP (module M00053, partly present)
1) ADP <=> dADP. dADP + Thioredoxin disulfide + H2O <=> Thioredoxin + ADP (R02017, EC 1.17.4.1). Catalysed by ribonucleoside-diphosphate reductase alpha chain: Acid_1665.
2) dADP <=> dATP. ATP + dADP <=> ADP + dATP (R01137, EC 2.7.4.6). Catalysed by nucleoside-diphosphate kinase: Acid_3376.
3) New starting compound: GDP <=> dGDP. dGDP + Thioredoxin disulfide + H2O <=> GDP + Thioredoxin (R02019, EC 1.17.4.1). Catalysed by ribonucleoside-diphosphate reductase alpha chain: Acid_1665.
4) dGDP <=> dGTP. ATP + dGDP <=> ADP + dGTP (R01857, EC 2.7.4.6). Catalysed by nucleoside-diphosphate kinase: Acid_3376.
5) New starting compound: CDP <=> dCDP. dCDP + Thioredoxin disulfide + H2O <=> Thioredoxin + CDP (R02024, EC 1.17.4.1). Catalysed by ribonucleoside-diphosphate reductase alpha chain: Acid_1665.
6) dCDP <=> dCTP. ATP + dCDP <=> ADP + dCTP (R02326, EC 2.7.4.6). Catalysed by nucleoside-diphosphate kinase: Acid_3376.
7) New starting compound: UDP <=> dUDP. dUDP + Thioredoxin disulfide + H2O <=> Thioredoxin + UDP (R02018, EC 1.17.4.1). Catalysed by ribonucleoside-diphosphate reductase alpha chain: Acid_1665.
8) dUDP <=> dUTP. ATP + dUDP <=> ADP + dUTP (R02331, EC 2.7.4.6). Catalysed by nucleoside-diphosphate kinase: Acid_3376.

## C5 isoprenoid biosynthesis, non-mevalonate pathway (module M00096, partly present)
1) D-Glyceraldehyde 3-phosphate + Pyruvate <=> 1-Deoxy-D-xylulose 5-phosphate. Pyruvate + D-Glyceraldehyde 3-phosphate <=> 1-Deoxy-D-xylulose 5-phosphate + CO2 (R05636, EC 2.2.1.7). Catalysed by 1-deoxy-D-xylulose-5-phosphate synthase: Acid_1783.
2) 1-Deoxy-D-xylulose 5-phosphate <=> 2-C-Methyl-D-erythritol 4-phosphate. 2-C-Methyl-D-erythritol 4-phosphate + NADP+ <=> 1-Deoxy-D-xylulose 5-phosphate + NADPH + H+ (R05688, EC 1.1.1.267). Catalysed by 1-deoxy-D-xylulose-5-phosphate reductoisomerase: Acid_7136.
3) 2-C-Methyl-D-erythritol 4-phosphate <=> 4-(Cytidine 5'-diphospho)-2-C-methyl-D-erythritol. 2-C-Methyl-D-erythritol 4-phosphate + CTP <=> 4-(Cytidine 5'-diphospho)-2-C-methyl-D-erythritol + Diphosphate (R05633, EC 2.7.7.60). Catalysed by 2-C-methyl-D-erythritol 4-phosphate cytidylyltransferase: Acid_1862.
4) 4-(Cytidine 5'-diphospho)-2-C-methyl-D-erythritol <=> 2-Phospho-4-(cytidine 5'-diphospho)-2-C-methyl-D-erythritol. 4-(Cytidine 5'-diphospho)-2-C-methyl-D-erythritol + ATP <=> 2-Phospho-4-(cytidine 5'-diphospho)-2-C-methyl-D-erythritol + ADP (R05634, EC 2.7.1.148). Catalysed by 4-diphosphocytidyl-2-C-methyl-D-erythritol kinase: Acid_7097.
5) 2-Phospho-4-(cytidine 5'-diphospho)-2-C-methyl-D-erythritol <=> 2-C-Methyl-D-erythritol 2,4-cyclodiphosphate. 2-Phospho-4-(cytidine 5'-diphospho)-2-C-methyl-D-erythritol <=> 2-C-Methyl-D-erythritol 2,4-cyclodiphosphate + CMP (R05637, EC 4.6.1.12). Catalysed by 2-C-methyl-D-erythritol 2,4-cyclodiphosphate synthase: Acid_1861.
6) 2-C-Methyl-D-erythritol 2,4-cyclodiphosphate <=> 1-Hydroxy-2-methyl-2-butenyl 4-diphosphate. 2-C-Methyl-D-erythritol 2,4-cyclodiphosphate + 2 Reduced ferredoxin <=> 1-Hydroxy-2-methyl-2-butenyl 4-diphosphate + H2O + 2 Oxidized ferredoxin (R08689, EC 1.17.7.1). Catalysed by (E)-4-hydroxy-3-methylbut-2-enyl-diphosphate synthase: Acid_1193. Alternatively: 1-Hydroxy-2-methyl-2-butenyl 4-diphosphate + H2O + Oxidized flavodoxin <=> 2-C-Methyl-D-erythritol 2,4-cyclodiphosphate + Reduced flavodoxin (R10859, EC 1.17.7.3). Catalysed by (E)-4-hydroxy-3-methylbut-2-enyl-diphosphate synthase: Acid_1193.
7) 1-Hydroxy-2-methyl-2-butenyl 4-diphosphate <=> Isopentenyl diphosphate. 1-Hydroxy-2-methyl-2-butenyl 4-diphosphate + 2 Reduced ferredoxin + 2 H+ <=> Isopentenyl diphosphate + 2 Oxidized ferredoxin + H2O (R05884, EC 1.17.7.4). Catalysed by 4-hydroxy-3-methylbut-2-en-1-yl diphosphate reductase: Acid_1259.
8) Isopentenyl diphosphate <=> Dimethylallyl diphosphate. Reaction R01123. No gene is listed for this step.

## Pimeloyl-ACP biosynthesis, BioC-BioH pathway, malonyl-ACP => pimeloyl-ACP (module M00572, partly present)
1) Malonyl-[acyl-carrier protein] <=> Malonyl-[acp] methyl ester. Reaction R09543. No gene is listed for this step.
2) Malonyl-[acp] methyl ester <=> 3-Ketoglutaryl-[acp] methyl ester. Malonyl-[acp] methyl ester + Malonyl-[acyl-carrier protein] <=> 3-Ketoglutaryl-[acp] methyl ester + CO2 + Acyl-carrier protein (R10115, EC 2.3.1.179). Catalysed by 3-oxoacyl-[acyl-carrier-protein] synthase II: Acid_1167, Acid_1914, Acid_3547.
3) 3-Ketoglutaryl-[acp] methyl ester <=> 3-Hydroxyglutaryl-[acp] methyl ester. 3-Ketoglutaryl-[acp] methyl ester + NADPH + H+ <=> 3-Hydroxyglutaryl-[acp] methyl ester + NADP+ (R10116, EC 1.1.1.100). Catalysed by 3-oxoacyl-[acyl-carrier protein] reductase: Acid_1362, Acid_1383, Acid_1849, Acid_2442, Acid_2700, Acid_3944, Acid_3962, Acid_4255, Acid_6580, Acid_7390, Acid_7473.
4) 3-Hydroxyglutaryl-[acp] methyl ester <=> Enoylglutaryl-[acp] methyl ester. 3-Hydroxyglutaryl-[acp] methyl ester <=> Enoylglutaryl-[acp] methyl ester + H2O (R10117, EC 4.2.1.59). Catalysed by 3-hydroxyacyl-[acyl-carrier-protein] dehydratase: Acid_6202.
5) Enoylglutaryl-[acp] methyl ester <=> Glutaryl-[acp] methyl ester. Enoylglutaryl-[acp] methyl ester + NADPH + H+ <=> Glutaryl-[acp] methyl ester + NADP+ (R10118, EC 1.3.1.10). Catalysed by enoyl-[acyl-carrier protein] reductase I: Acid_7802.
6) Glutaryl-[acp] methyl ester <=> 3-Ketopimeloyl-[acp] methyl ester. Glutaryl-[acp] methyl ester + Malonyl-[acyl-carrier protein] <=> 3-Ketopimeloyl-[acp] methyl ester + CO2 + Acyl-carrier protein (R10119, EC 2.3.1.179). Catalysed by 3-oxoacyl-[acyl-carrier-protein] synthase II: Acid_1167, Acid_1914, Acid_3547.
7) 3-Ketopimeloyl-[acp] methyl ester <=> 3-Hydroxypimeloyl-[acp] methyl ester. 3-Ketopimeloyl-[acp] methyl ester + NADPH + H+ <=> 3-Hydroxypimeloyl-[acp] methyl ester + NADP+ (R10120, EC 1.1.1.100). Catalysed by 3-oxoacyl-[acyl-carrier protein] reductase: Acid_1362, Acid_1383, Acid_1849, Acid_2442, Acid_2700, Acid_3944, Acid_3962, Acid_4255, Acid_6580, Acid_7390, Acid_7473.
8) 3-Hydroxypimeloyl-[acp] methyl ester <=> Enoylpimeloyl-[acp] methyl ester. 3-Hydroxypimeloyl-[acp] methyl ester <=> Enoylpimeloyl-[acp] methyl ester + H2O (R10121, EC 4.2.1.59). Catalysed by 3-hydroxyacyl-[acyl-carrier-protein] dehydratase: Acid_6202.
9) Enoylpimeloyl-[acp] methyl ester <=> Pimeloyl-[acyl-carrier protein] methyl ester. Enoylpimeloyl-[acp] methyl ester + NADPH + H+ <=> Pimeloyl-[acyl-carrier protein] methyl ester + NADP+ (R10122, EC 1.3.1.10). Catalysed by enoyl-[acyl-carrier protein] reductase I: Acid_7802.
10) Pimeloyl-[acyl-carrier protein] methyl ester <=> Pimeloyl-[acyl-carrier protein]. Reaction R09725. No gene is listed for this step.

## De novo pyrimidine biosynthesis, glutamine (+ PRPP) => UMP (module M00051, partly present)
1) L-Glutamine <=> Carbamoyl phosphate. 2 ATP + L-Glutamine + HCO3- + H2O <=> 2 ADP + Orthophosphate + L-Glutamate + Carbamoyl phosphate (R00575, EC 6.3.5.5). Catalysed by carbamoyl-phosphate synthase large subunit: Acid_2395; carbamoyl-phosphate synthase small subunit: Acid_2394.
2) Carbamoyl phosphate <=> N-Carbamoyl-L-aspartate. Carbamoyl phosphate + L-Aspartate <=> Orthophosphate + N-Carbamoyl-L-aspartate (R01397, EC 2.1.3.2). Catalysed by aspartate carbamoyltransferase catalytic subunit: Acid_5512.
3) N-Carbamoyl-L-aspartate <=> (S)-Dihydroorotate. (S)-Dihydroorotate + H2O <=> N-Carbamoyl-L-aspartate (R01993, EC 3.5.2.3). Catalysed by dihydroorotase: Acid_5513, Acid_6154.
4) (S)-Dihydroorotate <=> Orotate. (S)-Dihydroorotate + Fumarate <=> Orotate + Succinate (R01867, EC 1.3.98.1). Catalysed by dihydroorotate dehydrogenase (fumarate): Acid_6995. Alternatively: (S)-Dihydroorotate + NAD+ <=> Orotate + H+ + NADH (R01869, EC 1.3.1.14). Catalysed by dihydroorotate dehydrogenase (NAD+) catalytic subunit: Acid_4402.
5) Orotate + 5-Phospho-alpha-D-ribose 1-diphosphate <=> Orotidine 5'-phosphate. Orotidine 5'-phosphate + Diphosphate <=> Orotate + 5-Phospho-alpha-D-ribose 1-diphosphate (R01870, EC 2.4.2.10). Catalysed by orotate phosphoribosyltransferase: Acid_4993, Acid_7287.
6) Orotidine 5'-phosphate <=> UMP. Orotidine 5'-phosphate <=> UMP + CO2 (R00965, EC 4.1.1.23). Catalysed by orotidine-5'-phosphate decarboxylase: Acid_4724.

## Formaldehyde assimilation, serine pathway (module M00346, partly present)
1) Glycine <=> L-Serine. 5,10-Methylenetetrahydrofolate + Glycine + H2O <=> Tetrahydrofolate + L-Serine (R00945, EC 2.1.2.1). Catalysed by glycine hydroxymethyltransferase: Acid_7017.
2) L-Serine <=> Hydroxypyruvate. L-Serine + Glyoxylate <=> Hydroxypyruvate + Glycine (R00588, EC 2.6.1.45). Catalysed by alanine-glyoxylate transaminase / serine-glyoxylate transaminase / serine-pyruvate transaminase: Acid_2515.
